One subsystem of Path2Models BMID000000142333, a genome-scale metabolic model of Lactobacillus delbrueckii subsp. bulgaricus (strain 2038): 7 reactions and 7 genes.
The model assigns no subsystems; reactions are grouped by the KEGG pathway of their KEGG reaction, so a group may be only a fragment of its pathway. Arrows are two-way because the pipeline did not curate directions.

- 2 H(+) + 3 H2O + 3 NADP(+) + hydrogen selenide <-> 5 H(+) + selenous acid + 3 NADPH in the intracellular. Hydrogen selenide:NADP+ oxidoreductase (EC 1.8.1.2, 1.8.1.9), encoded by LBU_0516 or LBU_1349. KEGG R03596.
- diphosphate(3-) + AMP + Sem-tRNA(Met) <-> L-selenomethionine + ATP + tRNA(Met) in the intracellular. Selenomethionine:tRNAMet ligase (AMP-forming) (EC 6.1.1.10), encoded by LBU_0272. KEGG R04773.
- 5 H(+) + L-selenomethionine + tetrahydropteroyltri-L-glutamate(4-) <-> 5 H(+) + selenohomocysteine + 5-methyltetrahydropteroyltri-L-glutamate(4-) in the intracellular. 5-methyltetrahydropteroyltri-L-glutamate:L-selenohomocysteine Se-methyltransferase (EC 2.1.1.13, 2.1.1.14), encoded by LBU_1132. KEGG R09365.
- 2 H(+) + NH4(+) + pyruvate + selenohomocysteine <-> 2 H(+) + L-selenocystathionine + H2O in the intracellular. Selenocystathionine L-homocysteine-lyase (deaminating) (EC 4.4.1.8), encoded by LBU_1014 or LBU_1137. KEGG R04941.
- H(+) + L-alanine zwitterion + an oxidized electron acceptor + hydrogen selenide <-> AH2 + L-selenocysteine zwitterion in the intracellular. L-selenocysteine selenide-lyase (L-alanine-forming) (EC 4.4.1.16), encoded by LBU_0801. KEGG R03599.
- H2O + Se-methyl-L-selenocysteine zwitterion <-> NH4(+) + pyruvate + methylselenol in the intracellular. Se-methyl-L-selenocysteine methaneselenol-lyase (deaminating; pyruvate-forming) (EC 4.4.1.16), encoded by LBU_0801. KEGG R09366.
- 2 H2O + 2 NADP(+) + methylselenol <-> 2 H(+) + Methylselenic acid + 2 NADPH in the intracellular. methaneselenol:NADP+ oxidoreductase (EC 1.8.1.9), encoded by LBU_0516 or LBU_1349. KEGG R09372.

Genes: LBU_0516, LBU_1349, LBU_0272, LBU_0801, LBU_1014, LBU_1137, LBU_1132

Subsystem: Selenocompound metabolism